One subsystem of AGORA2 Cutibacterium acnes HL096PA1, a genome-scale metabolic model of Cutibacterium acnes HL096PA1, version 2.01: 72 reactions and 47 genes.

- 2,3-cyclic UMP(1-) + Water -> 3-UMP(2-) + proton in the cytosol. 2,3-Cyclic UMP 3-nucleotidohydrolase (EC 3.1.4.16), encoded by PAGK_RS09320.
- 2,3-Cyclic CMP + Water -> 3-cmp + proton in the cytosol. 2,3-Cyclic CMP 3-nucleotidohydrolase (EC 3.1.4.16), encoded by PAGK_RS09320.
- 2,3-Cyclic AMP + Water -> 3-AMP(2-) + proton in the cytosol. 2,3-Cyclic AMP 3-nucleotidohydrolase (EC 3.1.4.16), encoded by PAGK_RS09320.
- 2,3-Cyclic GMP + Water -> 3-GMP + proton in the cytosol. 2,3-Cyclic GMP 3-nucleotidohydrolase (EC 3.1.4.16), encoded by PAGK_RS09320.
- AMP + ATP <-> 2 ADP in the cytosol. Adenylate Kinase (EC 2.7.4.3), encoded by 1134454.3.1922_17.peg.
- AMP + GTP <-> ADP + GDP in the cytosol. Adentylate Kinase (GTP) (EC 2.7.4.10, 2.7.4.4), encoded by 1134454.3.1922_17.peg.
- ATP -> 3,5-cyclic AMP(1-) + Diphosphate in the cytosol. Adenylate Cyclase (EC 4.6.1.1), encoded by PAGK_RS01140 or PAGK_RS01140.
- ADPribose + Water -> AMP + 2 proton + alpha-D-Ribose 5-phosphate in the cytosol. ADPribose Diphosphatase (EC 3.6.1.13), encoded by PAGK_RS04175 or WP_002516495.1.
- L-aspartate + GTP + IMP -> N6-(1,2-Dicarboxyethyl)-AMP + GDP + 2 proton + hydrogenphosphate in the cytosol. Adenylosuccinate Synthase (EC 6.3.4.4), encoded by 1134454.3.2086.peg.
- Water + adenosine 3,5-bismonophosphate(4-) -> AMP + hydrogenphosphate in the cytosol. 3, 5-Bisphosphate Nucleotidase (EC 3.1.3.7, 3.1.3.97), no gene assigned.
- ATP + Cytidine -> ADP + CMP + proton in the cytosol. ATPcytidine 5-Phosphotransferase (EC 2.7.1.213, 2.7.1.48), encoded by WP_002515978.1.
- Cytidine + GTP -> CMP + GDP + proton in the cytosol. cytidine kinase (GTP) (EC 2.7.1.213, 2.7.1.48), encoded by WP_002515978.1.
- ATP + CMP <-> ADP + CDP in the cytosol. Cytidylate Kinase (CMP) (EC 2.7.4.14, 2.7.4.25), encoded by PAGK_RS04985 or WP_002516760.1.
- AMP + CTP <-> ADP + CDP in the cytosol. adenylate kinase (CTP), encoded by 1134454.3.1922_17.peg.
- ATP + CDP <-> ADP + CTP in the cytosol. Nucleoside-Diphosphate Kinase (ATP:CDP) (EC 2.7.4.6), encoded by PAGK_RS06860 or WP_002515614.1.
- CTP + Reduced thioredoxin -> dCTP + Water + Oxidized thioredoxin in the cytosol. ribonucleoside-triphosphate reductase (CTP) (EC 1.17.4.2), encoded by PAGK_RS10615.
- AMP + dCTP <-> ADP + dCDP in the cytosol. adenylate kinase (dCTP), encoded by 1134454.3.1922_17.peg.
- ATP + dCMP <-> ADP + dCDP in the cytosol. Cytidylate Kinase (dCMP) (EC 2.7.4.13, 2.7.4.14, 2.7.4.25), encoded by PAGK_RS04985 or WP_002516760.1.
- ATP + dCDP <-> ADP + dCTP in the cytosol. Nucleoside-Diphosphate Kinase (ATP:dCDP) (EC 2.7.4.6), encoded by PAGK_RS06860 or WP_002515614.1.
- CDP + Reduced thioredoxin -> dCDP + Water + Oxidized thioredoxin in the cytosol. Ribonucleoside-Diphosphate Reductase (CDP) (EC 1.17.4.1), encoded by PAGK_RS10525 or PAGK_RS10520.
- ATP + dGMP <-> ADP + dGDP in the cytosol. Deoxyguanylate Kinase (dGMP:ATP) (EC 2.7.4.12, 2.7.4.13, 2.7.4.8), encoded by (WP_002516820.1 or PAGK_RS05085) or (WP_002516820.1 or PAGK_RS05085).
- AMP + dGTP <-> ADP + dGDP in the cytosol. adenylate kinase (dGTP), encoded by 1134454.3.1922_17.peg.
- ATP + dGDP <-> ADP + dGTP in the cytosol. Nucleoside-Diphosphate Kinase (ATP:dGDP) (EC 2.7.4.6), encoded by PAGK_RS06860 or WP_002515614.1.
- dGTP + Water -> Deoxyguanosine + triphosphate(5-) in the cytosol. Nucleoside triphosphate tripolyhydrolase (EC 3.1.5.1), encoded by WP_002520457.1.
- AMP + triphosphate(5-) <-> ADP + Diphosphate in the cytosol. adenylate kinase (Inorganic triphosphate) (EC 2.7.4.3), encoded by WP_002515951.1 or PAGK_RS09150.
- ATP + Deoxyuridine -> ADP + dUMP + proton in the cytosol. Deoxyuridine Kinase (ATP:Deoxyuridine) (EC 2.7.1.145, 2.7.1.21), encoded by WP_002518996.1 or PAGK_RS05800.
- dUMP + 5,10-Methylenetetrahydrofolate -> 7,8-Dihydrofolate + dTMP in the cytosol. Thymidylate Synthase (EC 2.1.1.45), encoded by 1134454.3.1752_20.peg.
- ATP + dTMP -> ADP + dTDP in the cytosol. DTMP Kinase (EC 2.7.4.12, 2.7.4.13, 2.7.4.9), encoded by PAGK_RS01435 or WP_002517149.1.
- AMP + dTTP <-> ADP + dTDP in the cytosol. adenylate kinase (dTTP), encoded by 1134454.3.1922_17.peg.
- ATP + dTDP <-> ADP + dTTP in the cytosol. Nucleoside-Diphosphate Kinase (ATP:dTDP) (EC 2.7.4.6), encoded by PAGK_RS06860 or WP_002515614.1.
- ATP + dUMP <-> ADP + dUDP in the cytosol. ATP:dUMP Phosphotransferase (EC 3.2.1.18), encoded by (WP_002516820.1 or PAGK_RS05085) or WP_002517149.1.
- AMP + dUTP <-> ADP + dUDP in the cytosol. adenylate kinase (dUTP), encoded by 1134454.3.1922_17.peg.
- ATP + dUDP <-> ADP + dUTP in the cytosol. Nucleoside-Diphosphate Kinase (ATP:dUDP) (EC 2.7.4.6), encoded by PAGK_RS06860 or WP_002515614.1.
- Deoxyuridine + hydrogenphosphate <-> 2-Deoxy-D-ribose 1-phosphate + uracil in the cytosol. Deoxyuridine Phosphorylase (EC 2.4.2.1, 2.4.2.2, 2.4.2.3, 2.4.2.4), encoded by PAGK_RS08615 or WP_002519602.1.
- Water + IMP + Nicotinamide adenine dinucleotide -> proton + Nicotinamide adenine dinucleotide - reduced + Xanthosine 5-phosphate in the cytosol. IMP Dehydrogenase (EC 1.1.1.205), encoded by 1134454.3.1850_19.peg.
- ATP + L-glutamine + Water + Xanthosine 5-phosphate -> AMP + L-glutamate + GMP + 2 proton + Diphosphate in the cytosol. GMP Synthase (EC 6.3.5.2), encoded by 1134454.3.1551_17.peg or 1134454.3.1854_18.peg or 1134454.3.1855_17.peg.
- ATP + GMP <-> ADP + GDP in the cytosol. Guanylate Kinase (GMP:ATP) (EC 2.7.4.8), encoded by (WP_002516820.1 or PAGK_RS05085) or (WP_002516820.1 or PAGK_RS05085).
- dATP + GMP <-> dADP + GDP in the cytosol. guanylate kinase (GMPdATP) (EC 2.7.4.8), encoded by PAGK_RS05085 or WP_002516820.1.
- AMP + dATP <-> ADP + dADP in the cytosol. adenylate kinase (dATP), encoded by 1134454.3.1922_17.peg.
- ATP + dADP <-> ADP + dATP in the cytosol. Nucleoside-Diphosphate Kinase (ATP:dADP) (EC 2.7.4.6), encoded by PAGK_RS06860 or WP_002515614.1.
- ATP + dAMP(2-) <-> ADP + dADP in the cytosol. ATP:AMP Phosphotransferase Ec:2.7.4.11, encoded by WP_002515951.1 or PAGK_RS09150.
- GMP + Water -> Guanosine + hydrogenphosphate in the cytosol. 5-Nucleotidase (GMP) (EC 3.1.3.5), encoded by PAGK_RS10395 or PAGK_RS10390 or PAGK_RS10400.
- Guanosine + Water -> Guanine + D-ribose in the cytosol. Guanosine ribohydrolase (EC 3.2.2.1), encoded by PAGK_RS10295 or WP_002519490.1.
- Guanosine + Water + proton <-> Ammonium + xanthosine in the cytosol. Guanosine Aminohydrolase (EC 3.5.4.15), encoded by PAGK_RS05410 or WP_002520514.1.
- hydrogenphosphate + xanthosine <-> alpha-D-Ribose 1-phosphate + Xanthine in the cytosol. Purine-Nucleoside Phosphorylase (Xanthosine) (EC 2.4.2.-, 2.4.2.1), encoded by PAGK_RS08615 or WP_002519602.1.
- Adenosine + hydrogenphosphate <-> Adenine + alpha-D-Ribose 1-phosphate in the cytosol. Purine-Nucleoside Phosphorylase (Adenosine) (EC 2.4.2.1), encoded by PAGK_RS08615 or WP_002519602.1.
- Water + xanthosine -> D-ribose + Xanthine in the cytosol. Xanthosine hydrolase (EC 3.2.2.8), encoded by WP_002519490.1 or PAGK_RS10295.
- Water + Xanthosine 5-phosphate -> hydrogenphosphate + xanthosine in the cytosol. 5-Nucleotidase (XMP) (EC 3.1.3.5), encoded by PAGK_RS10390 or PAGK_RS10400 or PAGK_RS10395.
- Water + Inosine -> Hypoxanthine + D-ribose in the cytosol. Inosine hydrolase (EC 3.2.2.8), encoded by WP_002519490.1 or PAGK_RS10295.
- ATP + GDP <-> ADP + GTP in the cytosol. Nucleoside-Diphosphate Kinase (ATP:GDP) (EC 2.7.4.6), encoded by PAGK_RS06860 or WP_002515614.1.
- ATP + dIDP <-> ADP + dITP(4-) in the cytosol. Nucleoside-Diphosphate Kinase (ATP:DIDP) (EC 2.7.4.6), encoded by WP_002515614.1.
- ATP + UDP <-> ADP + UTP in the cytosol. Nucleoside-Diphosphate Kinase (ATP:UDP) (EC 2.7.4.6), encoded by 1134454.3.1438_16.peg.
- ATP + Ammonium + UTP -> ADP + CTP + 2 proton + hydrogenphosphate in the cytosol. CTP Synthase (NH3) (EC 6.3.4.2), encoded by PAGK_RS04170 or (PAGK_RS10965 or WP_002516335.1).
- Cytidine + UTP -> CMP + proton + UDP in the cytosol. UTPcytidine 5-phosphotransferase (EC 2.7.1.48), encoded by WP_002515978.1.
- Reduced thioredoxin + UTP -> dUTP + Water + Oxidized thioredoxin in the cytosol. ribonucleoside-triphosphate reductase (UTP) (EC 1.17.4.2), encoded by PAGK_RS10615.
- AMP + UTP <-> ADP + UDP in the cytosol. Uridine triphosphate:AMP phosphotransferase (EC 2.7.4.10), encoded by 1134454.3.1922_17.peg.
- ATP + Nucleoside phosphate <-> ADP + Nucleoside diphosphate in the cytosol. ATP:nucleoside-phosphate phosphotransferase, encoded by WP_002516820.1 or PAGK_RS05085.
- dAMP(2-) + Water -> 2-deoxyadenosine + hydrogenphosphate in the cytosol. 5-Nucleotidase (dAMP) (EC 3.1.3.5, 3.1.3.89), encoded by PAGK_RS10400 or PAGK_RS10390 or PAGK_RS10395.
- 2-deoxyadenosine + Water + proton -> Deoxyinosine + Ammonium in the cytosol. Deoxyadenosine Deaminase (EC 3.5.4.4), encoded by WP_002519568.1 or PAGK_RS11355.
- AMP + Water -> Adenosine + hydrogenphosphate in the cytosol. 5-Nucleotidase (AMP) (EC 3.1.3.5), encoded by PAGK_RS10395 or PAGK_RS10390 or PAGK_RS10400.
- Adenosine + ATP -> ADP + AMP + proton in the cytosol. Adenosine Kinase (EC 2.7.1.20, 2.7.1.74), encoded by WP_002519108.1 or PAGK_RS07025.
- dGMP + Water -> Deoxyguanosine + hydrogenphosphate in the cytosol. 5-Nucleotidase (dGMP) (EC 3.1.3.5, 3.1.3.89), encoded by PAGK_RS10395 or PAGK_RS10390 or PAGK_RS10400.
- ADP + Reduced thioredoxin -> dADP + Water + Oxidized thioredoxin in the cytosol. Ribonucleoside-Diphosphate Reductase (ADP) (EC 1.17.4.1), encoded by PAGK_RS10525 or PAGK_RS10520.
- GDP + Reduced thioredoxin -> dGDP + Water + Oxidized thioredoxin in the cytosol. Ribonucleoside-Diphosphate Reductase (GDP) (EC 1.17.4.1), encoded by PAGK_RS10525 or PAGK_RS10520.
- Reduced thioredoxin + UDP -> dUDP + Water + Oxidized thioredoxin in the cytosol. Ribonucleoside-Diphosphate Reductase (UDP) (EC 1.17.4.1), encoded by PAGK_RS10525 or PAGK_RS10520.
- ATP + Reduced thioredoxin -> dATP + Water + Oxidized thioredoxin in the cytosol. ribonucleoside-triphosphate reductase (ATP) (EC 1.17.4.2), encoded by PAGK_RS10615.
- GTP + Reduced thioredoxin -> dGTP + Water + Oxidized thioredoxin in the cytosol. ribonucleoside-triphosphate reductase (GTP) (EC 1.17.4.2), encoded by PAGK_RS10615.
- ATP + proton + sulfate -> 5-adenylyl sulfate(2-) + Diphosphate in the cytosol. Sulfate Adenylyltransferase (EC 2.7.7.4), encoded by 1134454.3.586_11.peg or 1134454.3.588_4.peg.
- ATP + Thymidine -> ADP + dTMP + proton in the cytosol. Thymidine Kinase (ATP:Thymidine) (EC 2.7.1.145, 2.7.1.21), encoded by PAGK_RS05800 or WP_002518996.1.
- ATP + UMP <-> ADP + UDP in the cytosol. UMP Kinase (EC 2.7.4.14, 2.7.4.22, 2.7.4.4), encoded by (PAGK_RS09150 or WP_002515951.1) or (PAGK_RS05085 or WP_002516820.1).
- Cytidine + ITP(3-) -> CMP + proton + IDP(3-) in the cytosol. ITPcytidine 5-phosphotransferase (EC 2.7.4.14), encoded by PAGK_RS04985 or WP_002516760.1.
- ATP + IDP(3-) <-> ADP + ITP(3-) in the cytosol. Nucleoside-Diphosphate Kinase (ATP:IDP) (EC 2.7.4.6), encoded by PAGK_RS06860 or WP_002515614.1.

Genes: PAGK_RS09320, 1134454.3.1922_17.peg, WP_002515951.1, PAGK_RS09150, PAGK_RS01140, WP_002519108.1, PAGK_RS07025, PAGK_RS04175, WP_002516495.1, 1134454.3.2086.peg, PAGK_RS04170, PAGK_RS10965, WP_002516335.1, WP_002515978.1, PAGK_RS04985, WP_002516760.1, WP_002519568.1, PAGK_RS11355, WP_002516820.1, PAGK_RS05085, PAGK_RS01435, WP_002517149.1, WP_002518996.1, PAGK_RS05800, PAGK_RS08615, WP_002519602.1, 1134454.3.1551_17.peg, 1134454.3.1854_18.peg, 1134454.3.1855_17.peg, PAGK_RS10295, WP_002519490.1, 1134454.3.1850_19.peg, PAGK_RS06860, WP_002515614.1, 1134454.3.1438_16.peg, PAGK_RS10390, PAGK_RS10400, PAGK_RS10395, WP_002520457.1, PAGK_RS10525, PAGK_RS10520, PAGK_RS10615, 1134454.3.586_11.peg, 1134454.3.588_4.peg, 1134454.3.1752_20.peg, PAGK_RS05410, WP_002520514.1

Subsystem: Nucleotide interconversion